One subsystem of ecoli_k12-draft (kshitijtandon/fisabio-gapseq-workshop), a genome-scale metabolic model of an organism or community that the file does not name: 3 reactions and 5 genes.

- Glucose-1-phosphate + TTP ⇌ PPi + dTDPglucose in the cytosol. dTTP:alpha-D-glucose-1-phosphate thymidylyltransferase (EC 2.7.7.24), encoded by NP_416543.1 or NP_418236.1. KEGG R02328; MetaNetX MNXR99846.
- dTDPglucose → H2O + dTDP-4-oxo-6-deoxy-D-glucose in the cytosol. dTDPglucose 4,6-hydro-lyase (EC 4.2.1.46), encoded by NP_416545.1 or YP_026255.1. KEGG R06513; MetaNetX MNXR104761.
- 2-Oxoglutarate + dTDP-4-amino-4,6-dideoxy-D-galactose ⇌ L-Glutamate + dTDP-4-oxo-6-deoxy-D-glucose in the cytosol. dTDP-4-amino-4,6-dideoxy-D-galactose:2-oxoglutarate aminotransferase (EC 2.6.1.59), encoded by NP_418238.1. KEGG R04438; MetaNetX MNXR104758.

Genes: NP_416543.1, NP_418236.1, NP_416545.1, YP_026255.1, NP_418238.1

Subsystem: dTDP-N-acetylthomosamine biosynthesis